One subsystem of 2702.424 (emmamglass/bacterialvaginosis_interactions), a genome-scale metabolic model of Gardnerella vaginalis: 4 reactions and 11 genes.
The model file names no subsystems; reactions are grouped by the subsystem or pathway that their identifiers have in BiGG, VMH, KEGG or MetaCyc, so a group may be only a fragment of its pathway.
Identifiers like rpe:RPE_1761 are KEGG genes, often of other species, which seem to stand in for this genome's matching genes.

- Selenate + ATP <=> PPi + Adenylylselenate in the cytosol. ATP:selenate adenylyltransferase (EC 2.7.7.4), encoded by rpe:RPE_1761 or pmob:HG718_01310 or rpd:RPD_1153 or gak:X907_0578 or abq:ABAZ39_06030.
- Selenite + 3 NADPH + 4 H+ <=> 3 H2O + 3 NADP + Selenide in the cytosol. Hydrogen selenide:NADP+ oxidoreductase (EC 1.8.1.-, 1.8.1.9), encoded by sfu:Sfum_3874 or mter:4434518_02166 or gva:HMPREF0424_0054 or fll:EI427_00450.
- Methylselenic acid + 2 NADPH + 3 H+ <=> Methaneselenol + 2 H2O + 2 NADP in the cytosol. methaneselenol:NADP+ oxidoreductase (EC 1.8.1.9), encoded by sfu:Sfum_3874 or mter:4434518_02166 or gva:HMPREF0424_0054 or fll:EI427_00450.
- Selenohomocysteine + 5-Methyltetrahydropteroyltri-L-glutamate <=> Selenomethionine + Tetrahydropteroyltri-L-glutamate in the cytosol. 5-methyltetrahydropteroyltri-L-glutamate:L-selenohomocysteine Se-methyltransferase (EC 2.1.1.13, 2.1.1.14), encoded by gva:HMPREF0424_0934 or daa:AKL17_2636.

Subsystem: Selenocompound metabolism